NAD Metabolism in Morganella morganii subsp morganii KT
Subsystem of EMBL GEMs Morganella morganii subsp morganii KT, a genome-scale metabolic model of Morganella morganii subsp morganii KT. It holds 5 reactions and 3 genes.
The model file names no subsystems; reactions are grouped by the subsystem or pathway that their identifiers have in BiGG, VMH, KEGG or MetaCyc, so a group may be only a fragment of its pathway.

1. Nicotinate-mononucleotide adenylyltransferase (NADS2), EC 6.3.5.1
   ATP + Deamino-NAD+ + L-Glutamine + H2O → AMP + L-Glutamate + H+ + NAD+ + Diphosphate  (cytosol)
   Genes: WP_004236948.1

2. Nicotinamide ribonucleotide phosphohydrolase (NMNHYD), EC 3.1.3.5
   H2O + NMN → Phosphate + N Ribosylnicotinamide C11H15N2O5  (cytosol)
   Genes: WP_004235648.1

3. Purine nucleoside phosphorylase (PNP), EC 2.4.2.1
   Phosphate + N Ribosylnicotinamide C11H15N2O5 ⇌ H+ + Nicotinamide + Alpha-D-Ribose 1-phosphate  (cytosol)
   Genes: WP_004235906.1

4. Nucleotide phosphatase (NP1), EC 2.4.2.1
   H+ + Nicotinate + Alpha-D-Ribose 1-phosphate → Phosphate + Nicotinate D-ribonucleoside  (cytosol)

5. Nicotinate D-ribonucleotide synthase (ATP) (NICRNS), EC 2.7.1.173
   ATP + Nicotinate D-ribonucleoside → ADP + H+ + Nicotinate D-ribonucleotide  (cytosol)
   Genes: WP_004235648.1